Tetrahydrobiopterin metabolism in an organism or community that the file does not name
Subsystem of Model Exported from COBRA Toolbox (ashi198/FBA_analysis), a genome-scale metabolic model of an organism or community that the file does not name. It holds 4 reactions and 5 genes.

1. GTP Cyclohydrolase I, EC 3.5.4.16
   GTP + H2O => 7,8-dihydroneopterin 3-triphosphate(4-) + Formate + H+  (cytoplasm)
   Genes: 1A01.fsa_assembly.RAST.CDS.2715 or 1A01.fsa_assembly.RAST.CDS.4116 or 1A01.fsa_assembly.RAST.CDS.360

2. Tetrahydrobiopterin-4A-Carbinolamine Dehydratase
   4a-hydroxytetrahydrobiopterin => 6,7-dihydrobiopterin + H2O  (cytoplasm)
   Genes: 1A01.fsa_assembly.RAST.CDS.3271

3. 6, 7-Dihydropteridine Reductase, EC 1.5.1.34
   6,7-dihydrobiopterin + H+ + NADH => NAD+ + 5,6,7,8-tetrahydrobiopterin  (cytoplasm)
   Genes: 1A01.fsa_assembly.RAST.CDS.3216

4. NADPH:6, 7-Dihydropteridine Oxidoreductase Ec:1.5.1.34
   6,7-dihydrobiopterin + H+ + NADPH => NADP+ + 5,6,7,8-tetrahydrobiopterin  (cytoplasm)
   Genes: 1A01.fsa_assembly.RAST.CDS.3216